V (opencobra/cobratoolbox): Tryptophan metabolism
Organism: Homo sapiens
17 reactions and 18 genes.

1. acetyl-CoA C-acetyltransferase (ACACT1r), EC 2.3.1.9
   2 Acetyl-CoA <-> Acetoacetyl-CoA + Coenzyme A  (cytosol)
   Genes: KRT17

2. acetyl-CoA C-acetyltransferase, mitochondrial (ACACT1rm)
   2 Acetyl-CoA <-> Acetoacetyl-CoA + Coenzyme A  (mitochondrion)
   Genes: (HADHA) and (HADHB) or (ACAT1)

3. 3-hydroxyacyl-CoA dehydrogenase (acetoacetyl-CoA) (mitochondria) (HACD1m), EC 1.1.1.35
   Acetoacetyl-CoA + H+ + Nicotinamide adenine dinucleotide - reduced <-> (S)-3-Hydroxybutanoyl-CoA + Nicotinamide adenine dinucleotide  (mitochondrion)
   Genes: (HSD17B10) or (HADH) or (HADHA) and (HADHB)

4. 3-hydroxyacyl-CoA dehydratase (3-hydroxybutanoyl-CoA) (mitochondria) (ECOAH1m), EC 4.2.1.150, 4.2.1.17, 4.2.1.55
   (S)-3-Hydroxybutanoyl-CoA <-> Crotonoyl-CoA + H2O  (mitochondrion)
   Genes: (AUH) or (HADHA) and (HADHB) or (ECHS1)

5. glutaryl-CoA dehydrogenase (mitochondria) (GLUTCOADHm), EC 1.3.8.6, 1.3.99.7
   Flavin adenine dinucleotide oxidized + Glutaryl-CoA + H+ -> Crotonoyl-CoA + CO2 + Flavin adenine dinucleotide reduced  (mitochondrion)
   Genes: (GCDH) or (GCDH)

6. L-Tryptophan,tetrahydrobiopterin:oxygen oxidoreductase (5-hydroxylating) (TRPHYDRO2)
   O2 + Tetrahydrobiopterin + L-Tryptophan -> 5-Hydroxy-L-tryptophan + Tetrahydrobiopterin-4a-carbinolamine  (cytosol)
   Genes: (TPH1) or (TPH2)

7. 5-Hydroxy-L-tryptophan decarboxy-lyase (5HLTDL), EC 4.1.1.28
   5-Hydroxy-L-tryptophan + H+ -> CO2 + Serotonin  (cytosol)
   Genes: DDC

8. L-Tryptophan:oxygen 2,3-oxidoreductase (decyclizing) (TRPO2), EC 1.13.11.11, 1.13.11.52
   O2 + L-Tryptophan -> L-Formylkynurenine  (cytosol)
   Genes: TDO2

9. N-Formyl-L-kynurenine amidohydrolase (FKYNH), EC 3.5.1.9
   L-Formylkynurenine + H2O -> L-Kynurenine + Formate + H+  (cytosol)

10. kynurenine 3-monooxygenase (KYN3OX), EC 1.14.13.9
   L-Kynurenine + H+ + Nicotinamide adenine dinucleotide phosphate - reduced + O2 -> H2O + 3-Hydroxy-L-kynurenine + Nicotinamide adenine dinucleotide phosphate  (cytosol)
   Genes: KMO

11. 3-Hydroxy-L-kynurenine hydrolase (HKYNH), EC 3.7.1.3
   H2O + 3-Hydroxy-L-kynurenine -> 3-Hydroxyanthranilate + L-Alanine  (cytosol)
   Genes: KYNU

12. 3-hydroxyanthranilate 3,4-dioxygenase (3HAO), EC 1.13.11.6
   3-Hydroxyanthranilate + O2 -> 2-Amino-3-carboxymuconate semialdehyde + H+  (cytosol)
   Genes: HAAO

13. picolinic acid decarboxylase (PCLAD), EC 4.1.1.45
   2-Amino-3-carboxymuconate semialdehyde + H+ -> 2-Aminomuconate 6-semialdehyde + CO2  (cytosol)
   Genes: ACMSD

14. aminomuconate-semialdehyde dehydrogenase (AM6SAD), EC 1.2.1.32
   2-Aminomuconate 6-semialdehyde + H2O + Nicotinamide adenine dinucleotide -> 2-Aminomuconate + 2 H+ + Nicotinamide adenine dinucleotide - reduced  (cytosol)

15. 2-aminomuconate reductase (AMCOXO), EC 1.5.1.-
   2-Aminomuconate + H2O + H+ + Nicotinamide adenine dinucleotide phosphate - reduced -> 2-Oxoadipate + Nicotinamide adenine dinucleotide phosphate + Ammonium  (cytosol)

16. 2-oxoadipate shuttle (cytosol/mitochondria) (2OXOADPTm)
   2-Oxoadipate [cytosol] + 2-Oxoglutarate [mitochondrion] <-> 2-Oxoadipate [mitochondrion] + 2-Oxoglutarate [cytosol]
   Genes: SLC25A21

17. Quinolinate Synthase (Eukaryotic) (QUILSYN)
   2-Amino-3-carboxymuconate semialdehyde -> H2O + H+ + Quinolinate  (cytosol)